One subsystem of AGORA2 Staphylococcus aureus subsp aureus str JKD6009, a genome-scale metabolic model of Staphylococcus aureus subsp aureus str JKD6009, version 2.01: 3 reactions and 1 gene.

reaction | equation | compartment | EC | gene rule | PMID
Myo-Inositol 1-Phosphatase | H2O + 1D-myo-inositol 1-phosphate(2-) => myo-inositol + phosphate | cytosol | 3.1.3.25 | SA009_RS02530 | -
Myo-Inositol 3-Phosphatase | H2O + 1D-myo-inositol 3-phosphate(2-) => myo-inositol + phosphate | cytosol | 3.1.3.25 | SA009_RS02530 | -
Myo-Inositol 4-Phosphatase | H2O + 1D-myo-inositol 4-phosphate(2-) => myo-inositol + phosphate | cytosol | 3.1.3.25 | SA009_RS02530 | -

Subsystem: Inositol phosphate metabolism